E. coli iJR904 (bioasp/meneco-pp): Histidine metabolism
Organism: an organism or community that the file does not name
7 reactions.
The model file names no subsystems; reactions are grouped by the subsystem or pathway that their identifiers have in BiGG, VMH, KEGG or MetaCyc, so a group may be only a fragment of its pathway.

- H2O + L-Histidinol + 2 NAD+ -> 3 H+ + his-L + 2 NADH in the cytosol. Histidinol dehydrogenase (EC 1.1.1.23), no gene assigned.
- glu-L + 3-(Imidazol-4-yl)-2-oxopropyl phosphate -> 2-Oxoglutarate + L-Histidinol phosphate in the cytosol. Histidinol-phosphate transaminase (EC 2.6.1.9), no gene assigned.
- ATP C10H12N5O13P3 + Alpha-D-Ribose 5-phosphate <-> H+ + AMP C10H12N5O7P + 5-Phospho-alpha-D-ribose 1-diphosphate in the cytosol. Phosphoribosylpyrophosphate synthetase (EC 2.7.6.1), no gene assigned.
- ATP C10H12N5O13P3 + 5-Phospho-alpha-D-ribose 1-diphosphate -> 1-(5-Phosphoribosyl)-ATP + Diphosphate in the cytosol. ATP phosphoribosyltransferase (EC 2.4.2.17), no gene assigned.
- H2O + 1-(5-Phosphoribosyl)-ATP -> 1-(5-Phosphoribosyl)-AMP + H+ + Diphosphate in the cytosol. Phosphoribosyl-ATP pyrophosphatase (EC 3.6.1.31), no gene assigned.
- H2O + 1-(5-Phosphoribosyl)-AMP -> 1-(5-Phosphoribosyl)-5-[(5-phosphoribosylamino)methylideneamino]imidazole-4-carboxamide in the cytosol. Phosphoribosyl-AMP cyclohydrolase (EC 3.5.4.19), no gene assigned.
- 1-(5-Phosphoribosyl)-5-[(5-phosphoribosylamino)methylideneamino]imidazole-4-carboxamide <-> 5-[(5-phospho-1-deoxyribulos-1-ylamino)methylideneamino]-1-(5-phosphoribosyl)imidazole-4-carboxamide in the cytosol. 1-(5-phosphoribosyl)-5-[(5-phosphoribosylamino)methylideneamino)imidazole-4-carboxamide isomerase (EC 5.3.1.16), no gene assigned.